RA12 (SystemsBioinformatics/pub-data): Phosphonate and phosphinate metabolism
Organism: Pseudomonas putida KT2440
4 reactions and 4 genes.

- Pyruvate + 2-Aminoethylphosphonate <=> L-Alanine + Phosphonoacetaldehyde in the system. (2-Aminoethyl)phosphonate:pyruvate aminotransferase (EC 2.6.1.37), encoded by PP_2209. Included by getKEGGModelFromOrganism (without HMMs)
- H2O + Phosphonoacetaldehyde <=> Orthophosphate + Acetaldehyde in the system. 2-Phosphonoacetaldehyde phosphonohydrolase (EC 3.11.1.1), encoded by PP_2208. Included by getKEGGModelFromOrganism (without HMMs)
- Acetyl-CoA + Demethylphosphinothricin <=> CoA + N-Acetyldemethylphosphinothricin in the system. acetyl-CoA:demethylphosphinothricin N-acetyltransferase (EC 2.3.1.183), encoded by PP_1924 or PP_4846. Included by getKEGGModelFromOrganism (without HMMs)
- Acetyl-CoA + L-Phosphinothricin <=> CoA + N-Acetylphosphinothricin in the system. acetyl-CoA:phosphinothricin N-acetyltransferase (EC 2.3.1.183), encoded by PP_1924 or PP_4846. Included by getKEGGModelFromOrganism (without HMMs)

Genes: PP_2208, PP_2209, PP_1924, PP_4846